One subsystem of Lactobacillus plantarum strain C410L1 (Tjmoutinho/Lactobacillus), a genome-scale metabolic model of Lactiplantibacillus plantarum: 11 reactions and 7 genes.
The model file names no subsystems; reactions are grouped by the subsystem or pathway that their identifiers have in BiGG, VMH, KEGG or MetaCyc, so a group may be only a fragment of its pathway.

reaction | equation | compartment | EC | gene rule | PMID
ATP:pantothenate 4'-phosphotransferase | ATP + PAN <=> ADP + H+ + 4-phosphopantothenate | cytosol | 2.7.1.33 | 1590_._310_._peg_._1770 or 1590_._310_._peg_._1770 | -
(R)-4'-Phosphopantothenate:L-cysteine ligase | CTP + L-Cysteine + 4-phosphopantothenate => PPi + CMP + 2 H+ + (R)-4'-Phosphopantothenoyl-L-cysteine | cytosol | 6.3.2.5 | 1590_._310_._peg_._1129 | -
ATP:pantothenate 4'-phosphotransferase | ATP + N-Pantothenoylcysteine <=> ADP + H+ + (R)-4'-Phosphopantothenoyl-L-cysteine | cytosol | 2.7.1.33 | 1590_._310_._peg_._1770 | -
N-[(R)-4'-Phosphopantothenoyl]-L-cysteine carboxy-lyase | H+ + (R)-4'-Phosphopantothenoyl-L-cysteine => CO2 + Phosphopantetheine | cytosol | 4.1.1.36 | 1590_._310_._peg_._1129 and 1590_._310_._peg_._1129 | -
ATP:pantetheine-4'-phosphate adenylyltransferase | ATP + Phosphopantetheine <=> PPi + Dephospho-CoA | cytosol | 2.7.7.3 | 1590_._310_._peg_._675 | -
ATP:dephospho-CoA 3'-phosphotransferase | ATP + Dephospho-CoA => ADP + CoA + H+ | cytosol | 2.7.1.24 | 1590_._310_._peg_._1221 | -
ATP:pantothenate 4'-phosphotransferase | ATP + Pantetheine <=> ADP + H+ + Phosphopantetheine | cytosol | 2.7.1.33, 2.7.1.34 | 1590_._310_._peg_._1770 | -
(R)-4'-Phosphopantothenate:L-cysteine ligase | ATP + L-Cysteine + 4-phosphopantothenate => PPi + AMP + 2 H+ + (R)-4'-Phosphopantothenoyl-L-cysteine | cytosol | 6.3.2.5, 6.3.2.51 | 1590_._310_._peg_._1129 | -
(R)-Pantoate:NADP+ 2-oxidoreductase | NADP + Pantoate <=> NADPH + H+ + 2-Dehydropantoate | cytosol | 1.1.1.169 | (1590_._310_._peg_._126 or 1590_._310_._peg_._328) or (1590_._310_._peg_._126 or 1590_._310_._peg_._328) | -
5,10-Methylenetetrahydrofolate:3-methyl-2-oxobutanoate hydroxymethyltransferase | H2O + 3-Methyl-2-oxobutanoate + 5-10-Methylenetetrahydrofolate <=> Tetrahydrofolate + 2-Dehydropantoate | cytosol | 2.1.2.11 | 1590_._310_._peg_._187 | -
CoA:apo-[acyl-carrier-protein] pantetheinephosphotransferase | CoA + apo-ACP => Adenosine 3-5-bisphosphate + ACP | cytosol | 2.7.8.-, 2.7.8.7 | - | -

Subsystem: Pantothenate and CoA biosynthesis